AGORA 1.03 Rhodococcus equi ATCC 33707: Inositol phosphate metabolism
Organism: Rhodococcus equi ATCC 33707
4 reactions and 2 genes.

1. Myo-inositol-1-phosphate isomerase
   1D-myo-inositol 1-phosphate(2-) <=> D-Glucose 6-phosphate  (cytosol)
   Genes: g.26854.CDS.4857

2. Myo-Inositol 1-Phosphatase, EC 3.1.3.25
   H2O + 1D-myo-inositol 1-phosphate(2-) => myo-inositol + phosphate  (cytosol)
   Genes: g.26854.CDS.745

3. Myo-Inositol 3-Phosphatase, EC 3.1.3.25
   H2O + 1D-myo-inositol 3-phosphate(2-) => myo-inositol + phosphate  (cytosol)
   Genes: g.26854.CDS.745

4. Myo-Inositol 4-Phosphatase, EC 3.1.3.25
   H2O + 1D-myo-inositol 4-phosphate(2-) => myo-inositol + phosphate  (cytosol)
   Genes: g.26854.CDS.745

Genes: g.26854.CDS.4857, g.26854.CDS.745